Glutathione metabolism - Synechococcus sp. LA31
KEGG pathway synl00480
Organism: Synechococcus sp. LA31 (Prokaryotes > Bacteria > Cyanobacteriota > Synechococcus)
Projected from a reference pathway through KEGG orthologs, so not all of it need apply to this organism.
Only part of this genome's gene assignments is listed here.
Class: Metabolism > Metabolism of other amino acids

Reactions
gamma-L-Glutamyl-L-cysteine => Glutathione. ATP + gamma-L-Glutamyl-L-cysteine + Glycine <=> ADP + Orthophosphate + Glutathione (R00497, EC 6.3.2.3). Catalysed by glutathione synthase: gshB (KJJ24_13090).
5-Oxoproline => L-Glutamate. ATP + 5-Oxoproline + 2 H2O <=> ADP + Orthophosphate + L-Glutamate (R00251, EC 3.5.2.9). Catalysed by 5-oxoprolinase (ATP-hydrolysing): KJJ24_00650.
NADPH + Glutathione disulfide => NADP+ + Glutathione. 2 Glutathione + NADP+ <=> Glutathione disulfide + NADPH + H+ (R00115, EC 1.8.1.7). Catalysed by glutathione reductase (NADPH): gorA (KJJ24_06130).
Glutathione => Glutathione disulfide. Hydrogen peroxide + 2 Glutathione <=> Glutathione disulfide + 2 H2O (R00274, EC 1.11.1.9). Catalysed by glutathione peroxidase: KJJ24_11195.
Glutathione => Cys-Gly + L-Glutamate. Glutathione + H2O <=> Cys-Gly + L-Glutamate (R00494, EC 3.4.19.13). Catalysed by gamma-glutamyltranspeptidase / glutathione hydrolase: ggt (KJJ24_00655).
Cys-Gly => Glycine + L-Cysteine. Cys-Gly + H2O <=> L-Cysteine + Glycine (R00899, EC 3.4.11.1, 3.4.11.2). Catalysed by leucyl aminopeptidase: KJJ24_14715; aminopeptidase N: pepN (KJJ24_07195).
Glutathione + L-Amino acid => (5-L-Glutamyl)-L-amino acid + Cys-Gly. Glutathione + L-Amino acid <=> Cys-Gly + (5-L-Glutamyl)-L-amino acid (R01262, EC 2.3.2.2). Catalysed by gamma-glutamyltranspeptidase / glutathione hydrolase: ggt.
RX + Glutathione => R-S-Glutathione. RX + Glutathione <=> Halide + R-S-Glutathione (R03522, EC 2.5.1.18). Catalysed by glutathione S-transferase: KJJ24_05130, KJJ24_05185, KJJ24_06120, KJJ24_07020, KJJ24_09040.
R-S-Glutathione => R-S-Cysteinylglycine + L-Glutamate. R-S-Glutathione + H2O <=> R-S-Cysteinylglycine + L-Glutamate (R03916, EC 2.3.2.2). Catalysed by gamma-glutamyltranspeptidase / glutathione hydrolase: ggt.
R-S-Cysteinylglycine => S-Substituted L-cysteine + Glycine. R-S-Cysteinylglycine + H2O <=> S-Substituted L-cysteine + Glycine (R04951, EC 3.4.11.1, 3.4.11.2). Catalysed by leucyl aminopeptidase: KJJ24_14715; aminopeptidase N: pepN.
NADP+ => NADPH. Isocitrate + NADP+ <=> 2-Oxoglutarate + CO2 + NADPH + H+ (R00267, EC 1.1.1.42). Catalysed by isocitrate dehydrogenase: KJJ24_10785.
NADP+ => NADPH. 6-Phospho-D-gluconate + NADP+ <=> D-Ribulose 5-phosphate + CO2 + NADPH + H+ (R01528, EC 1.1.1.44). Catalysed by 6-phosphogluconate dehydrogenase: gndA (KJJ24_03920).
NADP+ => NADPH. beta-D-Glucose 6-phosphate + NADP+ <=> D-Glucono-1,5-lactone 6-phosphate + NADPH + H+ (R02736, EC 1.1.1.363, 1.1.1.49). Catalysed by glucose-6-phosphate 1-dehydrogenase: KJJ24_07230.
Putrescine => Spermidine. S-Adenosylmethioninamine + Putrescine <=> 5'-Methylthioadenosine + Spermidine (R01920, EC 2.5.1.16). Catalysed by spermidine synthase: speE (KJJ24_12430).
Cadaverine => Aminopropylcadaverine. S-Adenosylmethioninamine + Cadaverine <=> 5'-Methylthioadenosine + Aminopropylcadaverine (R08359, EC 2.5.1.16). Catalysed by spermidine synthase: speE.
